L-lysine biosynthesis III in an organism or community that the file does not name
Subsystem of BC (cumbof/muODE), a genome-scale metabolic model of an organism or community that the file does not name. It holds 8 reactions and 6 genes.

reaction | equation | compartment | EC | gene rule | PMID
rxn00313_c0: meso-2,6-diaminoheptanedioate carboxy-lyase (L-lysine-forming) | H+ + meso-2,6-Diaminopimelate → CO2 + L-Lysine | cytosol | 4.1.1.20 | CP022412_2_2971 | -
rxn00337_c0: ATP:L-aspartate 4-phosphotransferase | ATP + L-Aspartate ⇌ ADP + 4-Phospho-L-aspartate | cytosol | 2.7.2.4 | CP022412_2_1277 or CP022412_2_2972 | -
rxn01643_c0: L-Aspartate-4-semialdehyde:NADP+ oxidoreductase (phosphorylating) | Phosphate + NADP + L-Aspartate4-semialdehyde ⇌ H+ + NADPH + 4-Phospho-L-aspartate | cytosol | 1.2.1.11 | CP022412_2_1019 | -
rxn01644_c0: L-Aspartate-4-semialdehyde hydro-lyase (adding pyruvate and cyclizing) | Pyruvate + L-Aspartate4-semialdehyde → H+ + H2O + (2S,4S)-4-Hydroxy-2,3,4,5-tetrahydrodipicolinate | cytosol | 4.3.3.7 | CP022412_2_2702 | -
rxn02928_c0: 2,3,4,5-Tetrahydrodipicolinate:NAD+ oxidoreductase | H+ + NADH + (2S,4S)-4-Hydroxy-2,3,4,5-tetrahydrodipicolinate → H2O + NAD + tetrahydrodipicolinate | cytosol | 1.17.1.8 | - | -
rxn02929_c0: 2,3,4,5-Tetrahydrodipicolinate:NADP+ oxidoreductase | H+ + NADPH + (2S,4S)-4-Hydroxy-2,3,4,5-tetrahydrodipicolinate → H2O + NADP + tetrahydrodipicolinate | cytosol | 1.17.1.8 | - | -
rxn01991_c0: meso-2,6-diaminoheptanedioate:NADP+ oxidoreductase (deaminating) | H2O + NADP + meso-2,6-Diaminopimelate ⇌ H+ + NADPH + NH3 + L-2-Amino-6-oxopimelate | cytosol | 1.4.1.16 | CP022412_2_3495 | -
rxn03012_c0: rxn03012 | L-2-Amino-6-oxopimelate → H+ + H2O + tetrahydrodipicolinate | cytosol | 3.5.99.- | - | -

Genes: CP022412_2_2971, CP022412_2_1277, CP022412_2_2972, CP022412_2_1019, CP022412_2_2702, CP022412_2_3495